Taurine Metabolism (PW393597)

Organism: Enterobacter hormaechei YT3
Category: Metabolic
Propagated by homology from PW000774

Summary
Taurine enters into the cytoplasm through a taurine ATP-binding cassette (ABC) transporters. Once inside, the enzyme taurine dioxygenase encourages the interaction between taurine, oxoglutaric acid and oxygen resulting in the release of succinic acid, sulfite, aminoacetaldehyde, and carbon dioxide.